One subsystem of Clostridium beijerincki beijerinckii NCIMB 8052 SEED model (ModelSEED/ProjectNotebooks), a genome-scale metabolic model of an organism or community that the file does not name: 4 reactions and 20 genes.

reaction | equation | compartment | EC | gene rule | PMID
Sedoheptulose-7-phosphate:D-glyceraldehyde-3-phosphate | Glyceraldehyde3-phosphate + Sedoheptulose7-phosphate <-> ribose-5-phosphate + D-Xylulose5-phosphate | cytosol | 2.2.1.1 | (peg.224 and peg.225) or (peg.2357) or (peg.4372) or (peg.4562) or (peg.4786 and peg.4787) or (peg.530) or (peg.543 and peg.544) | -
D-Fructose 6-phosphate:D-glyceraldehyde-3-phosphate glycolaldehyde | D-fructose-6-phosphate + Glyceraldehyde3-phosphate <-> D-Xylulose5-phosphate + D-Erythrose4-phosphate | cytosol | 2.2.1.1 | (peg.224 and peg.225) or (peg.2357) or (peg.4372) or (peg.4562) or (peg.4786 and peg.4787) or (peg.530) or (peg.543 and peg.544) | -
D-Ribulose-5-phosphate 3-epimerase | D-Ribulose5-phosphate <-> D-Xylulose5-phosphate | cytosol | 5.1.3.1 | (peg.1145) or (peg.226) or (peg.527) or (peg.545) | -
Sedoheptulose-7-phosphate:D-glyceraldehyde-3-phosphate | Glyceraldehyde3-phosphate + Sedoheptulose7-phosphate <-> D-fructose-6-phosphate + D-Erythrose4-phosphate | cytosol | 2.2.1.2 | (peg.2356) or (peg.2703) or (peg.315) or (peg.336) or (peg.4373) or (peg.4563) | -

Subsystem: Pentose phosphate pathway